# Chloroalkane and chloroalkene degradation - Jeongeupia sp. USM3
KEGG pathway jeu00625
Organism: Jeongeupia sp. USM3 (Prokaryotes > Bacteria > Betaproteobacteria > Jeongeupia)
Derived from the reference map by orthology, which does not show that the pathway is active here.
Only part of this genome's gene assignments is listed here.
Class: Metabolism > Xenobiotics biodegradation and metabolism

Reactions:
- Chloroacetic acid => Glycolate. Chloroacetic acid + H2O <=> Glycolate + Hydrochloric acid (R05287, EC 3.8.1.2). Catalysed by 2-haloacid dehalogenase: BJP62_13445.
- trans-3-Chloro-2-propene-1-ol => trans-3-Chloroallyl aldehyde. trans-3-Chloro-2-propene-1-ol + NAD+ <=> trans-3-Chloroallyl aldehyde + NADH + H+ (R05233, EC 1.1.1.1). Catalysed by S-(hydroxymethyl)glutathione dehydrogenase / alcohol dehydrogenase: BJP62_03540; acetaldehyde dehydrogenase / alcohol dehydrogenase: BJP62_02140; alcohol dehydrogenase: BJP62_11975.
- cis-3-Chloro-2-propene-1-ol => cis-3-Chloroallyl aldehyde. cis-3-Chloro-2-propene-1-ol + NAD+ <=> cis-3-Chloroallyl aldehyde + NADH + H+ (R05234, EC 1.1.1.1). Catalysed by S-(hydroxymethyl)glutathione dehydrogenase / alcohol dehydrogenase: BJP62_03540; acetaldehyde dehydrogenase / alcohol dehydrogenase: BJP62_02140; alcohol dehydrogenase: BJP62_11975.
